Gut microbiome atlas model msp_0318: Chloroalkane and chloroalkene degradation
Organism: Alistipes indistinctus (metagenomic species pangenome msp_0318)
4 reactions.
The model file names no subsystems; reactions are grouped by the subsystem or pathway that their identifiers have in BiGG, VMH, KEGG or MetaCyc, so a group may be only a fragment of its pathway.

1. rxn03552, EC 1.2.1.3
   H2O + 3-Chloroallyl aldehyde => 3 H+ + trans-3-Chloroacrylic acid  (cytosol)

2. Chloroacetaldehyde:NAD+ oxidoreductase (rxn03598), EC 1.2.1.3
   H2O + NAD + 2-Chloroethanal => NADH + 2 H+ + Chloroacetic acid  (cytosol)

3. rxn06890, EC 1.2.1.3
   H2O + cis-3-Chloroallyl aldehyde => 3 H+ + cis-3-Chloroacrylic acid  (cytosol)

4. rxn06926, EC 1.18.6.1
   H2O + ATP + H+ + Ethyne + Reducedferredoxin <=> ADP + Phosphate + Ethylene + Oxidizedferredoxin  (cytosol)